Peptide metabolism in Cutibacterium acnes HL007PA1
Subsystem of AGORA2 Cutibacterium acnes HL007PA1, a genome-scale metabolic model of Cutibacterium acnes HL007PA1, version 2.01. It holds 18 reactions and 5 genes.

1. Hydrolysis of L-alanyl-L-aspartate, EC 3.4.11.23
   L-alanyl-L-aspartate + Water <-> L-alanine + L-aspartate  (cytosol)
   Genes: (HMPREF9616_RS00950 or HMPREF9616_RS04470) or HMPREF9616_RS04315 or (HMPREF9616_RS07500 or HMPREF9616_RS07495) or (HMPREF9616_RS07495 or HMPREF9616_RS07500)
   MetaNetX MNXR63966

2. Hydrolysis of L-alanyl-L-glutamine, EC 3.4.11.23
   L-alanyl-L-glutamine + Water <-> L-alanine + L-glutamine  (cytosol)
   Genes: (HMPREF9616_RS04470 or HMPREF9616_RS00950) or HMPREF9616_RS04315 or (HMPREF9616_RS07500 or HMPREF9616_RS07495) or (HMPREF9616_RS07495 or HMPREF9616_RS07500)
   MetaNetX MNXR63967

3. Hydrolysis of L-alanyl-L-glutamate, EC 3.4.11.23
   L-alanyl-L-glutamate + Water <-> L-alanine + L-glutamate  (cytosol)
   Genes: (HMPREF9616_RS04470 or HMPREF9616_RS00950) or HMPREF9616_RS04315 or (HMPREF9616_RS07500 or HMPREF9616_RS07495) or (HMPREF9616_RS07495 or HMPREF9616_RS07500)
   MetaNetX MNXR46338

4. Hydrolysis of L-alanylglycine, EC 3.4.11.23
   L-alanylglycine + Water <-> L-alanine + Glycine  (cytosol)
   Genes: (HMPREF9616_RS00950 or HMPREF9616_RS04470) or HMPREF9616_RS04315 or (HMPREF9616_RS07500 or HMPREF9616_RS07495) or (HMPREF9616_RS07500 or HMPREF9616_RS07495)
   MetaNetX MNXR63968

5. Hydrolysis of L-alanyl-L-histidine, EC 3.4.11.23
   L-alanyl-L-histidine + Water <-> L-alanine + L-histidine  (cytosol)
   Genes: (HMPREF9616_RS00950 or HMPREF9616_RS04470) or HMPREF9616_RS04315 or (HMPREF9616_RS07495 or HMPREF9616_RS07500) or (HMPREF9616_RS07500 or HMPREF9616_RS07495)
   MetaNetX MNXR63969

6. Hydrolysis of L-alanyl-L-leucine, EC 3.4.11.23
   L-alanyl-L-leucine + Water <-> L-alanine + L-leucine  (cytosol)
   Genes: (HMPREF9616_RS00950 or HMPREF9616_RS04470) or HMPREF9616_RS04315 or (HMPREF9616_RS07495 or HMPREF9616_RS07500) or (HMPREF9616_RS07500 or HMPREF9616_RS07495)
   MetaNetX MNXR14387

7. Hydrolysis of L-alanyl-L-threonine, EC 3.4.11.23
   L-alanyl-L-threonine + Water <-> L-alanine + L-threonine  (cytosol)
   Genes: (HMPREF9616_RS04470 or HMPREF9616_RS00950) or HMPREF9616_RS04315 or (HMPREF9616_RS07495 or HMPREF9616_RS07500) or (HMPREF9616_RS07500 or HMPREF9616_RS07495)
   MetaNetX MNXR80879

8. Hydrolysis of L-methionyl-L-alanine, EC 3.4.11.23
   Water + L-methionyl-L-alanine <-> L-alanine + L-methionine  (cytosol)
   Genes: (HMPREF9616_RS04470 or HMPREF9616_RS00950) or HMPREF9616_RS04315 or (HMPREF9616_RS07500 or HMPREF9616_RS07495) or (HMPREF9616_RS07500 or HMPREF9616_RS07495)
   MetaNetX MNXR80876

9. Hydrolysis of Glycyl-L-methionine, EC 3.4.11.23
   Glycyl-L-methionine + Water <-> Glycine + L-methionine  (cytosol)
   Genes: (HMPREF9616_RS04470 or HMPREF9616_RS00950) or HMPREF9616_RS04315 or (HMPREF9616_RS07495 or HMPREF9616_RS07500) or (HMPREF9616_RS07495 or HMPREF9616_RS07500)
   MetaNetX MNXR63965

10. Hydrolysis of Glycyl-L-asparagine, EC 3.4.11.23
   Glycyl-L-asparagine + Water <-> L-asparagine + Glycine  (cytosol)
   Genes: (HMPREF9616_RS00950 or HMPREF9616_RS04470) or HMPREF9616_RS04315 or (HMPREF9616_RS07500 or HMPREF9616_RS07495) or (HMPREF9616_RS07495 or HMPREF9616_RS07500)
   MetaNetX MNXR63971

11. Hydrolysis of Glycyl-L-aspartate, EC 3.4.11.23
   Glycyl-L-aspartate + Water <-> L-aspartate + Glycine  (cytosol)
   Genes: (HMPREF9616_RS00950 or HMPREF9616_RS04470) or HMPREF9616_RS04315 or (HMPREF9616_RS07495 or HMPREF9616_RS07500) or (HMPREF9616_RS07495 or HMPREF9616_RS07500)
   MetaNetX MNXR63975

12. Hydrolysis of Glycyl-L-glutamine, EC 3.4.11.23
   Glycyl-L-glutamine + Water <-> L-glutamine + Glycine  (cytosol)
   Genes: (HMPREF9616_RS00950 or HMPREF9616_RS04470) or HMPREF9616_RS04315 or (HMPREF9616_RS07495 or HMPREF9616_RS07500) or (HMPREF9616_RS07500 or HMPREF9616_RS07495)
   MetaNetX MNXR63972

13. Hydrolysis of Glycyl-L-glutamate, EC 3.4.11.23
   Glycyl-L-glutamate + Water <-> L-glutamate + Glycine  (cytosol)
   Genes: (HMPREF9616_RS00950 or HMPREF9616_RS04470) or HMPREF9616_RS04315 or (HMPREF9616_RS07500 or HMPREF9616_RS07495) or (HMPREF9616_RS07500 or HMPREF9616_RS07495)
   MetaNetX MNXR63973

14. Hydrolysis of Glycylleucine, EC 3.4.11.2
   Glycylleucine + Water <-> Glycine + L-leucine  (cytosol)
   Genes: (HMPREF9616_RS04470 or HMPREF9616_RS00950) or HMPREF9616_RS04315 or (HMPREF9616_RS07500 or HMPREF9616_RS07495) or (HMPREF9616_RS07495 or HMPREF9616_RS07500)
   MetaNetX MNXR100349

15. Hydrolysis of Glycylphenylalanine, EC 3.4.11.2
   Glycylphenylalanine + Water <-> Glycine + L-phenylalanine  (cytosol)
   Genes: (HMPREF9616_RS04470 or HMPREF9616_RS00950) or HMPREF9616_RS04315 or (HMPREF9616_RS07495 or HMPREF9616_RS07500) or (HMPREF9616_RS07500 or HMPREF9616_RS07495)
   MetaNetX MNXR100357

16. Hydrolysis of Prolylglycine, EC 3.4.13.18
   Glycylproline + Water <-> Glycine + L-proline  (cytosol)
   Genes: (HMPREF9616_RS04470 or HMPREF9616_RS00950) or HMPREF9616_RS04315 or (HMPREF9616_RS07500 or HMPREF9616_RS07495) or (HMPREF9616_RS07495 or HMPREF9616_RS07500)
   MetaNetX MNXR100360

17. Hydrolysis of Glycyl-L-tyrosine, EC 3.4.11.23
   Glycyl-L-tyrosine + Water <-> Glycine + L-tyrosine  (cytosol)
   Genes: (HMPREF9616_RS00950 or HMPREF9616_RS04470) or HMPREF9616_RS04315 or (HMPREF9616_RS07495 or HMPREF9616_RS07500) or (HMPREF9616_RS07500 or HMPREF9616_RS07495)
   MetaNetX MNXR29607

18. Gly-Cys aminopeptidase
   Gly-Cys + Water -> L-cysteine + Glycine  (cytosol)
   Genes: (HMPREF9616_RS00950 or HMPREF9616_RS04470) or HMPREF9616_RS04315 or (HMPREF9616_RS07495 or HMPREF9616_RS07500) or (HMPREF9616_RS07495 or HMPREF9616_RS07500)
   MetaNetX MNXR29604

Genes: HMPREF9616_RS00950, HMPREF9616_RS04470, HMPREF9616_RS04315, HMPREF9616_RS07500, HMPREF9616_RS07495